Pathway: RNA polymerase - Bacillus anthracis CDC 684
KEGG pathway bah03020
Organism: Bacillus anthracis CDC 684 (Prokaryotes > Bacteria > Bacilli > Bacillus)
Derived from the reference map by orthology, which does not show that the pathway is active here.
Class: Genetic Information Processing > Transcription

[Genes]
- rpoB (BAMEG_0118): DNA-directed RNA polymerase, beta subunit [K03043; EC 2.7.7.6]
- rpoC (BAMEG_0119): DNA-directed RNA polymerase, beta' subunit [K03046; EC 2.7.7.6]
- rpoA (BAMEG_0153): DNA-directed RNA polymerase, alpha subunit [K03040; EC 2.7.7.6]
- rpoZ (BAMEG_0623): DNA-directed RNA polymerase, omega subunit [K03060; EC 2.7.7.6]
- rpoE (BAMEG_5628): DNA-directed RNA polymerase, delta subunit [K03048]
